# Biosynthesis of secondary metabolites - Hippoglossus stenolepis (Pacific halibut) (part 3 of 3)
KEGG pathway hsp01110
Organism: Hippoglossus stenolepis (Pacific halibut) (Eukaryotes > Animals > Fishes > other Teleostei)
The steps and any description are KEGG's general ones. This genome's genes are matched to them by orthology.

## Further reactions
  Glutaryl-CoA <=> Crotonoyl-CoA. Glutaryl-CoA + Electron-transferring flavoprotein <=> Crotonoyl-CoA + Reduced electron-transferring flavoprotein + CO2 (R02488, EC 1.3.8.6). Catalysed by glutaryl-CoA dehydrogenase: gcdha (118097977), 118123934.
  L-2-Aminoadipate 6-semialdehyde <=> N6-(L-1,3-Dicarboxypropyl)-L-lysine. N6-(L-1,3-Dicarboxypropyl)-L-lysine + NAD+ + H2O <=> L-Glutamate + L-2-Aminoadipate 6-semialdehyde + NADH + H+ (R02313, EC 1.5.1.9). Catalysed by alpha-aminoadipic semialdehyde synthase: aass (118109577).
  N6-(L-1,3-Dicarboxypropyl)-L-lysine <=> L-Lysine. N6-(L-1,3-Dicarboxypropyl)-L-lysine + NADP+ + H2O <=> L-Lysine + 2-Oxoglutarate + NADPH + H+ (R00716, EC 1.5.1.8). Catalysed by alpha-aminoadipic semialdehyde synthase: aass.
  L-2-Aminoadipate <=> L-2-Aminoadipate 6-semialdehyde. L-2-Aminoadipate 6-semialdehyde + NAD+ + H2O <=> L-2-Aminoadipate + NADH + H+ (R03102, EC 1.2.1.31). Catalysed by aldehyde dehydrogenase family 7 member A1: aldh7a1.
  L-2-Aminoadipate <=> L-2-Aminoadipate 6-semialdehyde. L-2-Aminoadipate 6-semialdehyde + NADP+ + H2O <=> L-2-Aminoadipate + NADPH + H+ (R03103, EC 1.2.1.31). Catalysed by aldehyde dehydrogenase family 7 member A1: aldh7a1.
  Cephalosporin C <=> (7R)-7-(5-Carboxy-5-oxopentanoyl)aminocephalosporinate. Cephalosporin C + H2O + Oxygen <=> (7R)-7-(5-Carboxy-5-oxopentanoyl)aminocephalosporinate + Ammonia + Hydrogen peroxide (R07400, EC 1.4.3.3). Catalysed by D-amino-acid oxidase: 118114950.
  S-Adenosyl-L-methionine <=> S-Adenosylmethioninamine. S-Adenosyl-L-methionine + H+ <=> S-Adenosylmethioninamine + CO2 (R00178, EC 4.1.1.50). Catalysed by S-adenosylmethionine decarboxylase: amd1 (118099306).
  L-Arginine <=> Urea + L-Ornithine. L-Arginine + H2O <=> L-Ornithine + Urea (R00551, EC 3.5.3.1). Catalysed by arginase: arg1 (118100760), arg2 (118116941).
  L-Arginine <=> L-Citrulline. 2 L-Arginine + 4 Oxygen + 3 NADPH + 3 H+ <=> 2 Nitric oxide + 2 L-Citrulline + 3 NADP+ + 4 H2O (R00557, EC 1.14.13.39). Catalysed by nitric-oxide synthase, brain: nos1 (124852411).
  Propanoyl-CoA <=> (S)-Methylmalonyl-CoA. ATP + Propanoyl-CoA + HCO3- <=> ADP + Orthophosphate + (S)-Methylmalonyl-CoA (R01859, EC 6.4.1.3). Catalysed by propionyl-CoA carboxylase alpha subunit: pcca (118118771); propionyl-CoA carboxylase beta subunit: pccb (118116188).
  Isocitrate <=> 2-Oxoglutarate. Isocitrate + NAD+ <=> 2-Oxoglutarate + CO2 + NADH + H+ (R00709, EC 1.1.1.41). Catalysed by isocitrate dehydrogenase (NAD+): 118100217, idh3b (118105083), idh3a (118110197), idh3g (118110921).
  Isocitrate <=> Oxalosuccinate. Isocitrate + NADP+ <=> Oxalosuccinate + NADPH + H+ (R01899, EC 1.1.1.42). Catalysed by isocitrate dehydrogenase: 118106443, idh2 (118109245), idh1 (118120345).
  Oxalosuccinate <=> 2-Oxoglutarate. Oxalosuccinate <=> 2-Oxoglutarate + CO2 (R00268, EC 1.1.1.42). Catalysed by isocitrate dehydrogenase: 118106443, idh2, idh1.
  (S)-Malate <=> Fumarate. (S)-Malate <=> Fumarate + H2O (R01082, EC 4.2.1.2). Catalysed by fumarate hydratase, class II: fh (118120747).
  D-Glucose 1-phosphate <=> alpha-D-Glucose 6-phosphate (R00959, EC 5.4.2.2). Catalysed by phosphoglucomutase: 118117443, pgm1 (118120922); phosphoglucomutase / phosphopentomutase: pgm2 (118100605).
  alpha-D-Glucose 6-phosphate <=> beta-D-Glucose 6-phosphate (R02739, EC 5.3.1.9). Catalysed by glucose-6-phosphate isomerase: gpia (118110080), gpib (118111687).
  beta-D-Glucose 6-phosphate <=> D-Glucono-1,5-lactone 6-phosphate. beta-D-Glucose 6-phosphate + NADP+ <=> D-Glucono-1,5-lactone 6-phosphate + NADPH + H+ (R02736, EC 1.1.1.363, 1.1.1.49). Catalysed by glucose-6-phosphate 1-dehydrogenase: g6pd (118111030), 118111490; hexose-6-phosphate dehydrogenase: h6pd (118104725).
  D-Glucono-1,5-lactone 6-phosphate <=> 6-Phospho-D-gluconate. D-Glucono-1,5-lactone 6-phosphate + H2O <=> 6-Phospho-D-gluconate (R02035, EC 3.1.1.31). Catalysed by 6-phosphogluconolactonase: pgls (118122926); hexose-6-phosphate dehydrogenase: h6pd.
  6-Phospho-D-gluconate <=> D-Ribulose 5-phosphate. 6-Phospho-D-gluconate + NADP+ <=> D-Ribulose 5-phosphate + CO2 + NADPH + H+ (R01528, EC 1.1.1.44). Catalysed by 6-phosphogluconate dehydrogenase: pgd (118111065).
  6-Phospho-D-gluconate <=> D-Ribulose 5-phosphate. 6-Phospho-D-gluconate + NAD+ <=> D-Ribulose 5-phosphate + CO2 + NADH + H+ (R10221, EC 1.1.1.343). Catalysed by 6-phosphogluconate dehydrogenase: pgd.
  beta-D-Glucose 6-phosphate <=> D-Glucono-1,5-lactone 6-phosphate. beta-D-Glucose 6-phosphate + NAD+ <=> D-Glucono-1,5-lactone 6-phosphate + NADH + H+ (R10907, EC 1.1.1.363). Catalysed by glucose-6-phosphate 1-dehydrogenase: g6pd, 118111490.
  alpha-D-Glucose 6-phosphate <=> beta-D-Fructose 6-phosphate (R02740, EC 5.3.1.9). Catalysed by glucose-6-phosphate isomerase: gpia, gpib.
  alpha-D-Glucose 6-phosphate <=> D-Fructose 6-phosphate (R13199, EC 5.3.1.9). Catalysed by glucose-6-phosphate isomerase: gpia, gpib.
  D-Glucose 1-phosphate <=> D-Glucose 6-phosphate (R08639, EC 5.4.2.2). Catalysed by phosphoglucomutase: 118117443, pgm1.
  D-Glucose 6-phosphate <=> D-Glucose. ATP + D-Glucose <=> ADP + D-Glucose 6-phosphate (R00299, EC 2.7.1.1, 2.7.1.2). Catalysed by hexokinase: 118098368, 118106106, 118106128, hk2 (118115011), 118122591; glucokinase: gck (118115140).
  D-Glucono-1,5-lactone <=> D-Gluconic acid. D-Glucono-1,5-lactone + H2O <=> D-Gluconic acid (R01519, EC 3.1.1.17). Catalysed by gluconolactonase: rgn (118103616).
  D-Gluconic acid <=> 6-Phospho-D-gluconate. ATP + D-Gluconic acid <=> ADP + 6-Phospho-D-gluconate (R01737, EC 2.7.1.12). Catalysed by gluconokinase: 118115513.
  D-Glucose 6-phosphate <=> D-Glucose. D-Glucose 6-phosphate + H2O <=> D-Glucose + Orthophosphate (R00303, EC 3.1.3.9). Catalysed by glucose-6-phosphatase: g6pc3 (118100390), g6pc1a.2 (118100650), g6pc1a.1 (118100683), 118120147.
  D-Glucose 6-phosphate <=> D-Fructose 6-phosphate (R00771, EC 5.3.1.9). Catalysed by glucose-6-phosphate isomerase: gpia, gpib.
  D-Glucose 6-phosphate <=> 1D-myo-Inositol 3-phosphate (R07324, EC 5.5.1.4). Catalysed by myo-inositol-1-phosphate synthase: 118116931.
  1D-myo-Inositol 3-phosphate <=> myo-Inositol. 1D-myo-Inositol 3-phosphate + H2O <=> myo-Inositol + Orthophosphate (R01187, EC 3.1.3.25). Catalysed by myo-inositol-1(or 4)-monophosphatase: 118098757, impa2 (118098759), 118117474, 118117475.
  Starch <=> D-Glucose 1-phosphate. Starch + Orthophosphate <=> Amylose + D-Glucose 1-phosphate (R02111, EC 2.4.1.1). Catalysed by glycogen phosphorylase: 118102247, pygl (118116327), pygma (118121829); glycogen debranching enzyme: agla (118118396).
  Starch <=> Maltose + Dextrin. Starch <=> Dextrin + Maltose (R02112, EC 3.2.1.1). Catalysed by alpha-amylase: 118117882, 118118404.
  Maltodextrin <=> Maltose. Maltodextrin + H2O <=> Maltose (R11262, EC 3.2.1.1). Catalysed by alpha-amylase: 118117882, 118118404.
  alpha,alpha-Trehalose <=> D-Glucose. alpha,alpha-Trehalose + H2O <=> 2 D-Glucose (R00010, EC 3.2.1.28). Catalysed by alpha,alpha-trehalase: treh (118105830).
  Succinate <=> Succinyl-CoA. GTP + Succinate + CoA <=> GDP + Orthophosphate + Succinyl-CoA (R00432, EC 6.2.1.4). Catalysed by succinyl-CoA synthetase alpha subunit: suclg1 (118116879); succinyl-CoA synthetase beta subunit: suclg2 (118104738), sucla2 (118120452).
  Succinate <=> Succinyl-CoA. ITP + Succinate + CoA <=> IDP + Orthophosphate + Succinyl-CoA (R00727, EC 6.2.1.4). Catalysed by succinyl-CoA synthetase alpha subunit: suclg1; succinyl-CoA synthetase beta subunit: suclg2, sucla2.
  Succinate <=> Fumarate. Quinone + Succinate <=> Hydroquinone + Fumarate (R02164, EC 1.3.5.1). Catalysed by succinate dehydrogenase (ubiquinone) flavoprotein subunit: sdha (118113909); succinate dehydrogenase (ubiquinone) iron-sulfur subunit: sdhb (118104518), 118111651; succinate dehydrogenase (ubiquinone) cytochrome b560 subunit: sdhc (118118364); succinate dehydrogenase (ubiquinone) membrane anchor subunit: sdhdb (118106036).
  L-Threonine <=> Glycine. L-Threonine <=> Glycine + Acetaldehyde (R00751, EC 4.1.2.48). Catalysed by threonine aldolase: 118100598, 118100727.
  L-Threonine <=> 2-Oxobutanoate. L-Threonine <=> 2-Oxobutanoate + Ammonia (R00996, EC 4.3.1.19). Catalysed by threonine dehydratase: 118118620; L-serine/L-threonine ammonia-lyase: 118115631, sdsl.
  Fe-coproporphyrin III <=> Coproporphyrin III. Fe-coproporphyrin III + 2 H+ <=> Coproporphyrin III + Fe2+ (R11329, EC 4.99.1.9). Catalysed by protoporphyrin/coproporphyrin ferrochelatase: fech.
  Aminofructose 6-phosphate <=> Iminoerythrose 4-phosphate. Aminofructose 6-phosphate + D-Ribose 5-phosphate <=> Iminoerythrose 4-phosphate + Sedoheptulose 7-phosphate (R06590, EC 2.2.1.1). Catalysed by transketolase: tkta, 118110394, tktb.
  Cadaverine <=> 5-Aminopentanal. Cadaverine + H2O + Oxygen <=> 5-Aminopentanal + Ammonia + Hydrogen peroxide (R06740, EC 1.4.3.21). Catalysed by primary-amine oxidase: aoc2.
  AMP <=> ADP. ADP + H2O <=> AMP + Orthophosphate (R00122, EC 3.6.1.5). Catalysed by apyrase: entpd1, entpd3.
  AMP <=> ADP. ATP + AMP <=> 2 ADP (R00127, EC 2.7.4.3). Catalysed by adenylate kinase: 118099453, ak8 (118114712), ak5 (118117597), ak4 (118120771), ak2 (118124655), ak1 (118125479); adenylate kinase: ak6 (118115118); adenylate/nucleoside-diphosphate kinase: ak9, 118099846.
  AMP <=> IMP. AMP + H2O <=> IMP + Ammonia (R00181, EC 3.5.4.6). Catalysed by AMP deaminase: 118104462, 118109129, ampd3a (118111218), ampd1 (118111442), ampd2b (118111630).
  IMP <=> 1-(5'-Phosphoribosyl)-5-formamido-4-imidazolecarboxamide. IMP + H2O <=> 1-(5'-Phosphoribosyl)-5-formamido-4-imidazolecarboxamide (R01127, EC 3.5.4.10). Catalysed by phosphoribosylaminoimidazolecarboxamide formyltransferase / IMP cyclohydrolase: atic (118104629).
  IMP <=> Xanthosine 5'-phosphate. IMP + NAD+ + H2O <=> Xanthosine 5'-phosphate + NADH + H+ (R01130, EC 1.1.1.205). Catalysed by IMP dehydrogenase: impdh1b (118101446), impdh1a (118109908), impdh2 (118110715).
  Xanthosine 5'-phosphate <=> Xanthine. Xanthosine 5'-phosphate + Diphosphate <=> Xanthine + 5-Phospho-alpha-D-ribose 1-diphosphate (R02142, EC 2.4.2.8). Catalysed by hypoxanthine phosphoribosyltransferase: hprt1l (118109543), hprt1 (118111931).
  Xanthosine 5'-phosphate <=> Xanthosine. Xanthosine 5'-phosphate + H2O <=> Xanthosine + Orthophosphate (R02719, EC 3.1.3.5). Catalysed by 5'-nucleotidase: nt5c2l1 (118098177), 118099836, 118100793, 118110207, 118116699, 118117067, nt5c2a (118119197), nt5c2b (118122795), nt5c1aa (118124954); 5'-nucleotidase: nt5e (118099339).
  Xanthosine <=> Xanthine. Xanthosine + Orthophosphate <=> Xanthine + alpha-D-Ribose 1-phosphate (R02297, EC 2.4.2.1). Catalysed by purine-nucleoside phosphorylase: pnp5a (118102444), pnp4a (118104660), pnp6 (118108992), pnp4b (118109072), 118118034.
  AMP <=> ADP. Nucleoside triphosphate + AMP <=> NDP + ADP (R00333, EC 2.7.4.10). Catalysed by nucleoside-triphosphate--adenylate kinase: ak3 (118125987).
  L-Asparagine <=> L-Aspartate. L-Asparagine + H2O <=> L-Aspartate + Ammonia (R00485, EC 3.5.1.1). Catalysed by L-asparaginase / beta-aspartyl-peptidase: si:dkey-103j14.5 (118118694), asrgl1 (118119374).
  Sulfate <=> Adenylyl sulfate. ATP + Sulfate <=> Diphosphate + Adenylyl sulfate (R00529, EC 2.7.7.4). Catalysed by 3'-phosphoadenosine 5'-phosphosulfate synthase: 118119521, papss1 (118121731).
  L-Asparagine <=> L-Aspartate. ATP + L-Aspartate + L-Glutamine + H2O <=> AMP + Diphosphate + L-Asparagine + L-Glutamate (R00578, EC 6.3.5.4). Catalysed by asparagine synthase (glutamine-hydrolysing): 118124806, 118125304.
  N-Acetylornithine <=> L-Ornithine. N-Acetylornithine + H2O <=> Acetate + L-Ornithine (R00669, EC 3.5.1.14). Catalysed by aminoacylase: 118104836.
  (S)-Lactate <=> Pyruvate. (S)-Lactate + NAD+ <=> Pyruvate + NADH + H+ (R00703, EC 1.1.1.27). Catalysed by L-lactate dehydrogenase: ldhba (118102021), ldha (118109903), 118110272.
  Ethanol <=> Acetaldehyde. Ethanol + NADP+ <=> Acetaldehyde + NADPH + H+ (R00746, EC 1.1.1.2). Catalysed by alcohol dehydrogenase (NADP+): akr1a1a (118115081), akr1a1b (118121428).
  Ethanol <=> Acetaldehyde. Ethanol + NAD+ <=> Acetaldehyde + NADH + H+ (R00754, EC 1.1.1.1). Catalysed by S-(hydroxymethyl)glutathione dehydrogenase / alcohol dehydrogenase: 118112491, 118112623, 118115875, 118116977.
  5-Phosphoribosylamine <=> 5-Phospho-alpha-D-ribose 1-diphosphate. 5-Phosphoribosylamine + Diphosphate + L-Glutamate <=> L-Glutamine + 5-Phospho-alpha-D-ribose 1-diphosphate + H2O (R01072, EC 2.4.2.14). Catalysed by amidophosphoribosyltransferase: ppat (118121419).
  L-Leucine <=> 4-Methyl-2-oxopentanoate. L-Leucine + 2-Oxoglutarate <=> 4-Methyl-2-oxopentanoate + L-Glutamate (R01090, EC 2.6.1.42). Catalysed by branched-chain amino acid aminotransferase: bcat1, bcat2.
  Butanoyl-CoA <=> Crotonoyl-CoA. Butanoyl-CoA + FAD <=> FADH2 + Crotonoyl-CoA (R01175, EC 1.3.3.6, 1.3.8.1, 1.3.8.7). Catalysed by acyl-CoA oxidase: acox3, acox1; butyryl-CoA dehydrogenase: acads (118125930); acyl-CoA dehydrogenase: acadm (118117612); short-chain 2-methylacyl-CoA dehydrogenase: acadsb (118100845).
  alpha-D-Glucose <=> beta-D-Glucose (R01602, EC 5.1.3.3). Catalysed by aldose 1-epimerase: galm (118119340).
  beta-D-Glucose <=> beta-D-Glucose 6-phosphate. ATP + beta-D-Glucose <=> ADP + beta-D-Glucose 6-phosphate (R01600, EC 2.7.1.1, 2.7.1.2). Catalysed by hexokinase: 118098368, 118106106, 118106128, hk2, 118122591; glucokinase: gck.
  beta-D-Glucose <=> beta-D-Glucose 6-phosphate. beta-D-Glucose + ADP <=> beta-D-Glucose 6-phosphate + AMP (R09086, EC 2.7.1.147). Catalysed by ADP-dependent glucokinase: adpgk (118109985), adpgk2 (118111850).
  alpha-D-Glucose <=> alpha-D-Glucose 6-phosphate. ATP + alpha-D-Glucose <=> ADP + alpha-D-Glucose 6-phosphate (R01786, EC 2.7.1.1, 2.7.1.2). Catalysed by hexokinase: 118098368, 118106106, 118106128, hk2, 118122591; glucokinase: gck.
  (S)-3-Hydroxybutanoyl-CoA <=> Acetoacetyl-CoA. (S)-3-Hydroxybutanoyl-CoA + NAD+ <=> Acetoacetyl-CoA + NADH + H+ (R01975, EC 1.1.1.35). Catalysed by 3-hydroxyacyl-CoA dehydrogenase: hadh (118123693); enoyl-CoA hydratase / 3-hydroxyacyl-CoA dehydrogenase / 3,2-trans-enoyl-CoA isomerase: ehhadh (118120384).
  2-Hexaprenyl-3-methyl-5-hydroxy-6-methoxy-1,4-benzoquinone <=> Ubiquinone-6. 2-Hexaprenyl-3-methyl-5-hydroxy-6-methoxy-1,4-benzoquinone + S-Adenosyl-L-methionine <=> Ubiquinone-6 + S-Adenosyl-L-homocysteine (R02175, EC 2.1.1.64). Catalysed by polyprenyldihydroxybenzoate methyltransferase / 3-demethylubiquinol 3-O-methyltransferase: coq3.
  Bilirubin <=> Bilirubin beta-diglucuronide. 2 UDP-glucuronate + Bilirubin <=> 2 UDP + Bilirubin beta-diglucuronide (R02389, EC 2.4.1.17). Catalysed by glucuronosyltransferase: 118100520, ugt5g1 (118103039), 118109246, 118109655, 118109687, 118109712, 118113896, 118114703, 118114705, 118118082, 118119891, 118121738, 118122648, 118125499, 124852408.
  Bilirubin beta-diglucuronide <=> D-Urobilinogen. Bilirubin beta-diglucuronide + 2 H2O + 3 Reduced acceptor <=> D-Urobilinogen + 2 D-Glucuronate + 3 Acceptor (R04979, EC 3.2.1.31). Catalysed by beta-glucuronidase: gusb (118121754).
  Bilirubin <=> Biliverdin. Bilirubin + NAD+ <=> Biliverdin + NADH + H+ (R02391, EC 1.3.1.24). Catalysed by biliverdin reductase: blvra (118117736); biliverdin reductase / flavin reductase: blvrb (118105862).
  Bilirubin <=> Biliverdin. Bilirubin + NADP+ <=> Biliverdin + NADPH + H+ (R02393, EC 1.3.1.24). Catalysed by biliverdin reductase: blvra; biliverdin reductase / flavin reductase: blvrb.
  Prunasin <=> Mandelonitrile. Prunasin + H2O <=> Mandelonitrile + D-Glucose (R02558, EC 3.2.1.21). Catalysed by beta-glucosidase: gba3.
  Long-chain acyl-CoA <=> Long-chain fatty acid. Long-chain acyl-CoA + H2O <=> Long-chain fatty acid + CoA (R09450, EC 3.1.2.2). Catalysed by acyl-coenzyme A thioesterase 1/2/4: acot20 (118099743), 118101877, 118109849, 118117516; acyl-coenzyme A thioesterase THEM4: them4 (118114312); acyl-coenzyme A thioesterase 7: acot7 (118110356).
  Long-chain acyl-CoA <=> Long-chain alcohol. Long-chain acyl-CoA + 2 NADPH + 2 H+ <=> Long-chain alcohol + 2 NADP+ + CoA (R10104, EC 1.2.1.84). Catalysed by alcohol-forming fatty acyl-CoA reductase: si:dkey-97m3.1 (118101640), far1 (118109141).
  Prunasin <=> Amygdalin. Prunasin + D-Glucose <=> Amygdalin + H2O (R02985, EC 3.2.1.21). Catalysed by beta-glucosidase: gba3.
  (S)-3-Hydroxybutanoyl-CoA <=> Crotonoyl-CoA. (S)-3-Hydroxybutanoyl-CoA <=> Crotonoyl-CoA + H2O (R03026, EC 4.2.1.17). Catalysed by enoyl-CoA hydratase: echs1 (118119153); enoyl-CoA hydratase / 3-hydroxyacyl-CoA dehydrogenase / 3,2-trans-enoyl-CoA isomerase: ehhadh; enoyl-CoA hydratase / long-chain 3-hydroxyacyl-CoA dehydrogenase: hadhab (118116643).
  (S)-2-Methylbutanoyl-CoA <=> 2-Methylbut-2-enoyl-CoA. (S)-2-Methylbutanoyl-CoA + Acceptor <=> 2-Methylbut-2-enoyl-CoA + Reduced acceptor (R03172, EC 1.3.8.1, 1.3.8.5, 1.3.8.7). Catalysed by butyryl-CoA dehydrogenase: acads; acyl-CoA dehydrogenase: acadm; short-chain 2-methylacyl-CoA dehydrogenase: acadsb.
  Links (S)-2-Methylbutanoyl-CoA and CoA. (S)-2-Methylbutanoyl-CoA + Enzyme N6-(dihydrolipoyl)lysine <=> CoA + [Dihydrolipoyllysine-residue (2-methylpropanoyl)transferase] S-(2-methylbutanoyl)dihydrolipoyllysine (R03174, EC 2.3.1.168). Catalysed by 2-oxoisovalerate dehydrogenase E2 component (dihydrolipoyl transacylase): dbt (118121353).
  Lathosterol <=> 5alpha-Cholest-8-en-3beta-ol (R03353, EC 5.3.3.5). Catalysed by cholestenol Delta-isomerase: 118111509.
  Calcidiol <=> Vitamin D3. Calcidiol + [Oxidized NADPH---hemoprotein reductase] + H2O <=> Vitamin D3 + [Reduced NADPH---hemoprotein reductase] + Oxygen (R03611, EC 1.14.14.24). Catalysed by vitamin D 25-hydroxylase: cyp2r1 (118107013).
  5-Phosphoribosylamine <=> 5'-Phosphoribosylglycinamide. ATP + 5-Phosphoribosylamine + Glycine <=> ADP + Orthophosphate + 5'-Phosphoribosylglycinamide (R04144, EC 6.3.4.13). Catalysed by phosphoribosylamine--glycine ligase / phosphoribosylglycinamide formyltransferase / phosphoribosylformylglycinamidine cyclo-ligase: gart (118103684).
  5'-Phosphoribosylglycinamide <=> 5'-Phosphoribosyl-N-formylglycinamide. 10-Formyltetrahydrofolate + 5'-Phosphoribosylglycinamide <=> Tetrahydrofolate + 5'-Phosphoribosyl-N-formylglycinamide (R04325, EC 2.1.2.2). Catalysed by phosphoribosylamine--glycine ligase / phosphoribosylglycinamide formyltransferase / phosphoribosylformylglycinamidine cyclo-ligase: gart.
  5'-Phosphoribosyl-N-formylglycinamide <=> 2-(Formamido)-N1-(5'-phosphoribosyl)acetamidine. ATP + 5'-Phosphoribosyl-N-formylglycinamide + L-Glutamine + H2O <=> ADP + Orthophosphate + 2-(Formamido)-N1-(5'-phosphoribosyl)acetamidine + L-Glutamate (R04463, EC 6.3.5.3). Catalysed by phosphoribosylformylglycinamidine synthase: pfas (118120875).
  2-(Formamido)-N1-(5'-phosphoribosyl)acetamidine <=> Aminoimidazole ribotide. ATP + 2-(Formamido)-N1-(5'-phosphoribosyl)acetamidine <=> ADP + Orthophosphate + Aminoimidazole ribotide (R04208, EC 6.3.3.1). Catalysed by phosphoribosylamine--glycine ligase / phosphoribosylglycinamide formyltransferase / phosphoribosylformylglycinamidine cyclo-ligase: gart.
  1-(5-Phospho-D-ribosyl)-5-amino-4-imidazolecarboxylate <=> Aminoimidazole ribotide. 1-(5-Phospho-D-ribosyl)-5-amino-4-imidazolecarboxylate <=> Aminoimidazole ribotide + CO2 (R04209, EC 4.1.1.21). Catalysed by phosphoribosylaminoimidazole carboxylase / phosphoribosylaminoimidazole-succinocarboxamide synthase: paics (118121417).
  1-(5-Phospho-D-ribosyl)-5-amino-4-imidazolecarboxylate <=> 1-(5'-Phosphoribosyl)-5-amino-4-(N-succinocarboxamide)-imidazole. ATP + 1-(5-Phospho-D-ribosyl)-5-amino-4-imidazolecarboxylate + L-Aspartate <=> ADP + Orthophosphate + 1-(5'-Phosphoribosyl)-5-amino-4-(N-succinocarboxamide)-imidazole (R04591, EC 6.3.2.6). Catalysed by phosphoribosylaminoimidazole carboxylase / phosphoribosylaminoimidazole-succinocarboxamide synthase: paics.
  1-(5'-Phosphoribosyl)-5-amino-4-(N-succinocarboxamide)-imidazole <=> 1-(5'-Phosphoribosyl)-5-amino-4-imidazolecarboxamide. 1-(5'-Phosphoribosyl)-5-amino-4-(N-succinocarboxamide)-imidazole <=> Fumarate + 1-(5'-Phosphoribosyl)-5-amino-4-imidazolecarboxamide (R04559, EC 4.3.2.2). Catalysed by adenylosuccinate lyase: adsl (118124020).
  1-(5'-Phosphoribosyl)-5-amino-4-imidazolecarboxamide <=> 1-(5'-Phosphoribosyl)-5-formamido-4-imidazolecarboxamide. 10-Formyltetrahydrofolate + 1-(5'-Phosphoribosyl)-5-amino-4-imidazolecarboxamide <=> Tetrahydrofolate + 1-(5'-Phosphoribosyl)-5-formamido-4-imidazolecarboxamide (R04560, EC 2.1.2.3). Catalysed by phosphoribosylaminoimidazolecarboxamide formyltransferase / IMP cyclohydrolase: atic.
  (2S,3S)-3-Hydroxy-2-methylbutanoyl-CoA <=> 2-Methylacetoacetyl-CoA. (2S,3S)-3-Hydroxy-2-methylbutanoyl-CoA + NAD+ <=> 2-Methylacetoacetyl-CoA + NADH + H+ (R04203, EC 1.1.1.178, 1.1.1.35). Catalysed by 3-hydroxyacyl-CoA dehydrogenase: hadh; enoyl-CoA hydratase / 3-hydroxyacyl-CoA dehydrogenase / 3,2-trans-enoyl-CoA isomerase: ehhadh; 3-hydroxyacyl-CoA dehydrogenase / 3-hydroxy-2-methylbutyryl-CoA dehydrogenase: hsd17b10 (118111521).
  (2S,3S)-3-Hydroxy-2-methylbutanoyl-CoA <=> 2-Methylbut-2-enoyl-CoA. (2S,3S)-3-Hydroxy-2-methylbutanoyl-CoA <=> 2-Methylbut-2-enoyl-CoA + H2O (R04204, EC 4.2.1.17). Catalysed by enoyl-CoA hydratase: echs1; enoyl-CoA hydratase / 3-hydroxyacyl-CoA dehydrogenase / 3,2-trans-enoyl-CoA isomerase: ehhadh; enoyl-CoA hydratase / long-chain 3-hydroxyacyl-CoA dehydrogenase: hadhab.
  Lathosterol <=> 7-Dehydrocholesterol. Lathosterol + 2 Ferrocytochrome b5 + Oxygen + 2 H+ <=> 7-Dehydrocholesterol + 2 Ferricytochrome b5 + 2 H2O (R07215, EC 1.14.19.20). Catalysed by Delta7-sterol 5-desaturase: 118110061, sc5d.
  1,7-Dimethylxanthine <=> 1,7-Dimethyluric acid. 1,7-Dimethylxanthine + Oxygen + H2O <=> 1,7-Dimethyluric acid + Hydrogen peroxide (R07977, EC 1.17.3.2). Catalysed by xanthine dehydrogenase/oxidase: xdh (118103312).
  alpha-D-Glucose <=> alpha-D-Glucose 6-phosphate. alpha-D-Glucose + ADP <=> alpha-D-Glucose 6-phosphate + AMP (R09085, EC 2.7.1.147). Catalysed by ADP-dependent glucokinase: adpgk, adpgk2.
  Very-long-chain (3R)-3-hydroxyacyl-CoA <=> Very-long-chain 3-oxoacyl-CoA. Very-long-chain (3R)-3-hydroxyacyl-CoA + NADP+ <=> Very-long-chain 3-oxoacyl-CoA + NADPH + H+ (R10826, EC 1.1.1.330). Catalysed by 17beta-estradiol 17-dehydrogenase / very-long-chain 3-oxoacyl-CoA reductase: hsd17b12a (118110078), hsd17b12b (118112338), hsd20b2 (118122511).
  Very-long-chain (3R)-3-hydroxyacyl-CoA <=> Very-long-chain trans-2,3-dehydroacyl-CoA. Very-long-chain (3R)-3-hydroxyacyl-CoA <=> Very-long-chain trans-2,3-dehydroacyl-CoA + H2O (R10827, EC 4.2.1.134). Catalysed by very-long-chain (3R)-3-hydroxyacyl-CoA dehydratase: hacd1 (118098316), hacd4 (118102228), hacd3 (118109325), 118115037, hacd2 (118119819).
  Very-long-chain trans-2,3-dehydroacyl-CoA <=> Very-long-chain acyl-CoA. Very-long-chain acyl-CoA + NADP+ <=> Very-long-chain trans-2,3-dehydroacyl-CoA + NADPH + H+ (R10828, EC 1.3.1.93). Catalysed by very-long-chain enoyl-CoA reductase: tecrl2a (118098778), tecrb (118120502), tecra (118123350).
  UDP-glucose <=> D-Glucose 1-phosphate. UDP-glucose + H2O <=> UMP + D-Glucose 1-phosphate (R00287, EC 3.6.1.9). Catalysed by ectonucleotide pyrophosphatase/phosphodiesterase family member 1/3: enpp1 (118099388), 118124301.
  UDP-glucose <=> D-Glucose 1-phosphate. UTP + D-Glucose 1-phosphate <=> Diphosphate + UDP-glucose (R00289, EC 2.7.7.9). Catalysed by UTP--glucose-1-phosphate uridylyltransferase: 118098873, ugp2b (118118936).
  UDP-glucose <=> Amylose. UDP-glucose + Amylose <=> UDP + Amylose (R00292, EC 2.4.1.11). Catalysed by glycogen synthase: gys2 (118101580), gys1 (118123856); glycogenin: gyg1b (118098740), gyg2 (118103155), 118115913.
  D-Fructose <=> D-Fructose 6-phosphate. ATP + D-Fructose <=> ADP + D-Fructose 6-phosphate (R00760, EC 2.7.1.1). Catalysed by hexokinase: 118098368, 118106106, 118106128, hk2, 118122591.
  Sucrose <=> D-Fructose. Sucrose + H2O <=> D-Fructose + D-Glucose (R00801, EC 3.2.1.20). Catalysed by maltase-glucoamylase: si (118106157); lysosomal alpha-glucosidase: gaa (118123894), gaa2 (118124416); neutral alpha-glucosidase C: ganc (118116471).
  (S)-3-Methyl-2-oxopentanoic acid + Enzyme N6-(lipoyl)lysine <=> [Dihydrolipoyllysine-residue (2-methylpropanoyl)transferase] S-(2-methylbutanoyl)dihydrolipoyllysine + CO2 (R04225, EC 1.2.4.4). Catalysed by 2-oxoisovalerate dehydrogenase E1 component subunit alpha: bckdha (118106121); 2-oxoisovalerate dehydrogenase E1 component subunit beta: bckdhb (118113547).
  Episterol + 2 Ferrocytochrome b5 + Oxygen + 2 H+ <=> 5,7,24(28)-Ergostatrienol + 2 Ferricytochrome b5 + 2 H2O (R07505). Catalysed by Delta7-sterol 5-desaturase: 118110061, sc5d.
  Enzyme N6-(dihydrolipoyl)lysine + NAD+ <=> Enzyme N6-(lipoyl)lysine + NADH + H+ (R07618, EC 1.8.1.4). Catalysed by dihydrolipoyl dehydrogenase: dldh.

## Other genes on the map
  pdhx (118109762): dihydrolipoamide dehydrogenase-binding protein of pyruvate dehydrogenase complex [K13997]
  bpnt2 (118117908): inositol monophosphatase 3 [K15759; EC 3.1.3.7]

## Modules complete in this genome
  C10-C20 isoprenoid biosynthesis, non-plant eukaryotes (M00367)
  C5 isoprenoid biosynthesis, mevalonate pathway (M00095)
  Heme biosynthesis, animals and fungi, glycine => heme (M00868)
